Lysine degradation in Salinibacter ruber (strain M8)
Subsystem of Path2Models BMID000000140285, a genome-scale metabolic model of Salinibacter ruber (strain M8). It holds 15 reactions and 17 genes.
The model assigns no subsystems; reactions are grouped by the KEGG pathway of their KEGG reaction, so a group may be only a fragment of its pathway. Arrows are two-way because the pipeline did not curate directions.

1. (S)-3-Hydroxybutanoyl-CoA hydro-lyase, EC 4.2.1.-, 4.2.1.116, 4.2.1.17, 4.2.1.55
   H2O + crotonoyl-CoA(4-) <-> (S)-3-hydroxybutanoyl-CoA(4-)  (intracellular)
   Genes: SRM_01651

2. (S)-3-Hydroxybutanoyl-CoA:NAD+ oxidoreductase, EC 1.1.1.157, 1.1.1.211, 1.1.1.35
   H(+) + NADH(2-) + acetoacetyl-CoA(4-) <-> (S)-3-hydroxybutanoyl-CoA(4-) + NAD(+)  (intracellular)
   Genes: SRM_01398 or SRM_01651 or SRM_01605

3. 4-Trimethylammoniobutanal:NAD+ 1-oxidoreductase, EC 1.2.1.3, 1.2.1.47
   H2O + NAD(+) + 4-trimethylammoniobutanal <-> 2 H(+) + NADH(2-) + 4-(trimethylammonio)butanoate  (intracellular)
   Genes: SRM_01418 or SRM_01649 or SRM_01994

4. Butanoyl-CoA:(acceptor) 2,3-oxidoreductase, EC 1.3.1.44, 1.3.8.1, 1.3.99.2
   H(+) + NADH(2-) + crotonoyl-CoA(4-) <-> butanoyl-CoA + NAD(+)  (intracellular)
   Genes: SRM_01401 or SRM_01907

5. N6-(L-1,3-Dicarboxypropyl)-L-lysine:NAD+ oxidoreductase, EC 1.5.1.9
   H2O + L-saccharopine + NAD(+) <-> H(+) + NADH(2-) + allysine zwitterion + L-glutamate  (intracellular)
   Genes: MetaCyc_GCIK_2608_MONOMER

6. N6-(L-1,3-Dicarboxypropyl)-L-lysine:NADP+ oxidoreductase, EC 1.5.1.10, 1.5.1.9
   H2O + L-saccharopine + NADP(+) <-> H(+) + allysine zwitterion + NADPH + L-glutamate  (intracellular)
   Genes: MetaCyc_GCIK_2608_MONOMER

7. L-erythro-3,5-diaminohexanoate:NAD+ oxidoreductase (deaminating), EC 1.4.1.11, 1.4.1.-
   H(+) + NADH(2-) + NH4(+) + (5S)-5-amino-3-oxohexanoic acid zwitterion <-> (3S,5S)-3,5-diammoniohexanoate + H2O + NAD(+)  (intracellular)

8. (3S)-3,6-Diaminohexanoate 5,6-aminomutase, EC 5.4.3.3
   (3S)-3,6-diammoniohexanoate <-> (3S,5S)-3,5-diammoniohexanoate  (intracellular)

9. Acetyl-CoA:acetyl-CoA C-acetyltransferase, EC 2.3.1.16, 2.3.1.9
   CoA + acetoacetyl-CoA(4-) <-> 2 acetyl-CoA(4-)  (intracellular)
   Genes: SRM_01745

10. D-Lysine:2-oxocarboxylate aminotransferase, EC 2.6.1.21
   a 2-oxocarboxylate + D-lysinium(1+) <-> a D-amino acid + 6-amino-2-oxohexanoic acid zwitterion  (intracellular)
   Genes: SRM_00628

11. 2-Oxoadipate:lipoamde 2-oxidoreductase(decarboxylating and acceptor-succinylating), EC 1.2.4.2
   2 H(+) + 2-oxoadipate(2-) + Enzyme N6-(lipoyl)lysine <-> CO(2) + [Dihydrolipoyllysine-residue succinyltransferase] S-glutaryldihydrolipoyllysine  (intracellular)
   Genes: SRM_01356

12. Glutaryl-CoA:dihydrolipoamide S-succinyltransferase, EC 2.3.1.61
   dihydrolipoylprotein + glutaryl-CoA(5-) <-> CoA + [Dihydrolipoyllysine-residue succinyltransferase] S-glutaryldihydrolipoyllysine  (intracellular)
   Genes: SRM_00990

13. Glutaryl-CoA:(acceptor) 2,3-oxidoreductase (decarboxylating), EC 1.3.8.6, 1.3.99.7
   CO(2) + crotonoyl-CoA(4-) + a reduced electron-transfer flavoprotein <-> Electron-transferring flavoprotein + glutaryl-CoA(5-)  (intracellular)
   Genes: SRM_00132 or SRM_01295

14. L-Lysine 2,3-aminomutase, EC 5.4.3.2
   L-lysinium(1+) <-> (3S)-3,6-diammoniohexanoate  (intracellular)
   Genes: SRM_01310 or MetaCyc_GCIK_2569_MONOMER

15. L-3-Aminobutyryl-CoA ammonia-lyase, EC 4.3.1.14
   NH4(+) + crotonoyl-CoA(4-) <-> L-3-aminobutanoyl-CoA(3-)  (intracellular)

Genes: SRM_01398, SRM_01651, SRM_01605, SRM_01745, SRM_00628, SRM_01356, SRM_00132, SRM_01295, SRM_01310, MetaCyc_GCIK_2569_MONOMER, SRM_01418, SRM_01649, SRM_01994, SRM_00990, SRM_01401, SRM_01907, MetaCyc_GCIK_2608_MONOMER